Nitrogen metabolism in Gardnerella vaginalis
Subsystem of 2702.153 (emmamglass/bacterialvaginosis_interactions), a genome-scale metabolic model of Gardnerella vaginalis. It holds 3 reactions and 5 genes.
The model file names no subsystems; reactions are grouped by the subsystem or pathway that their identifiers have in BiGG, VMH, KEGG or MetaCyc, so a group may be only a fragment of its pathway.
The model names genes by KEGG entries, such as gva:HMPREF0424_0917. These are probably homologs, not this organism's own genes.

reaction | equation | compartment | EC | gene rule | PMID
ATP:carbamate phosphotransferase | Carbamate + ATP ⇌ ADP + Carbamoylphosphate | cytosol | 2.7.2.2 | haxi:HAALTHF_04080n or gva:HMPREF0424_0917 or gva:HMPREF0424_0918 | -
reduced ferredoxin:dinitrogen oxidoreductase (ATP-hydrolysing) | N2 + 16 H2O + 16 ATP + 8 Reducedferredoxin ⇌ H2 + 16 ADP + 16 Phosphate + 2 NH3 + 6 H+ + 8 Oxidizedferredoxin | cytosol | 1.18.6.1 | mdv:C5Q96_04625 | -
ammonium-hydroxide:NADP+ oxidoreductase | Nitrite + 3 NADH + 4 H+ → NH4OH + H2O + 3 NAD | cytosol | 1.7.1.4 | mah:MEALZ_2286 | -